# Cardiolipin Biosynthesis CL(18:1(9Z)/16:1(9Z)/22:5(7Z,10Z,13Z,16Z,19Z)/18:1(11Z)) (SMP0070841, PW071857)

Organism: Mus musculus
Category: Metabolic

## Description
Cardiolipin (CL) is an important component of the inner mitochondrial membrane where it constitutes about 20% of the total lipid composition. It is essential for the optimal function of numerous enzymes that are involved in mitochondrial energy metabolism (Wikipedia). Cardiolipin biosynthesis occurs mainly in the mitochondria, but there also exists an alternative synthesis route for CDP-diacylglycerol that takes place in the endoplasmic reticulum. This second route may supplement this pathway. All membrane-localized enzymes are coloured dark green in the image. First, dihydroxyacetone phosphate (or glycerone phosphate) from glycolysis is used by the cytosolic enzyme glycerol-3-phosphate dehydrogenase [NAD(+)] to synthesize sn-glycerol 3-phosphate. Second, the mitochondrial outer membrane enzyme glycerol-3-phosphate acyltransferase esterifies an acyl-group to the sn-1 position of sn-glycerol 3-phosphate to form 1-acyl-sn-glycerol 3-phosphate (lysophosphatidic acid or LPA). Third, the enzyme 1-acyl-sn-glycerol-3-phosphate acyltransferase converts LPA into phosphatidic acid (PA or 1,2-diacyl-sn-glycerol 3-phosphate) by esterifying an acyl-group to the sn-2 position of the glycerol backbone. PA is then transferred to the inner mitochondrial membrane to continue cardiolipin synthesis. Fourth, magnesium-dependent phosphatidate cytidylyltransferase catalyzes the conversion of PA into CDP-diacylglycerol. Fifth, CDP-diacylglycerol--glycerol-3-phosphate 3-phosphatidyltransferase synthesizes phosphatidylglycerophosphate (PGP). Sixth, phosphatidylglycerophosphatase and protein-tyrosine phosphatase dephosphorylates PGP to form phosphatidylglycerol (PG). Last, cardiolipin synthase catalyzes the synthesis of cardiolipin by transferring a phosphatidyl group from a second CDP-diacylglycerol to PG. It requires a divalent metal cation cofactor.

## Proteins
Glycerol-3-phosphate acyltransferase 1, mitochondrial (Gpam, Q61586); Phosphatidylglycerophosphatase and protein-tyrosine phosphatase 1 (Ptpmt1, Q66GT5); CDP-diacylglycerol--glycerol-3-phosphate 3-phosphatidyltransferase, mitochondrial (Pgs1, Q8BHF7); Phosphatidate cytidylyltransferase 2 (Cds2, Q99L43); 1-acyl-sn-glycerol-3-phosphate acyltransferase epsilon (Agpat5, Q9D1E8); Cardiolipin synthase (CMP-forming) (Crls1, Q80ZM8); Glycerol-3-phosphate dehydrogenase [NAD(+)], cytoplasmic (Gpd1, P13707)

## Metabolites
CDP-DG(18:1(9Z)/16:1(9Z)); CDP-DG(22:5(7Z,10Z,13Z,16Z,19Z)/18:1(11Z)); CL(18:1(9Z)/16:1(9Z)/22:5(7Z,10Z,13Z,16Z,19Z)/18:1(11Z)); Coenzyme A; Cytidine monophosphate; Cytidine triphosphate; Dihydroxyacetone phosphate; Glycerol 3-phosphate; Hydrogen Ion; LPA(18:1(9Z)/0:0); NAD; NADH; Oleoyl-CoA; PA(18:1(9Z)/16:1(9Z)); PG(18:1(9Z)/16:1(9Z)); PGP(18:1(9Z)/16:1(9Z)); Palmitoleyl-CoA; Phosphate; Pyrophosphate; Water

## Reactions
1. NADH + Dihydroxyacetone phosphate + Hydrogen Ion => NAD + Glycerol 3-phosphate; enzyme: Glycerol-3-phosphate dehydrogenase [NAD(+)], cytoplasmic (Gpd1)
2. Oleoyl-CoA + Glycerol 3-phosphate => Coenzyme A + LPA(18:1(9Z)/0:0); enzyme: Glycerol-3-phosphate acyltransferase 1, mitochondrial (Gpam)
3. LPA(18:1(9Z)/0:0) + Palmitoleyl-CoA => Coenzyme A + PA(18:1(9Z)/16:1(9Z)); enzyme: 1-acyl-sn-glycerol-3-phosphate acyltransferase epsilon (Agpat5)
4. Transport: PA(18:1(9Z)/16:1(9Z)) [Mitochondrial Outer Membrane] => PA(18:1(9Z)/16:1(9Z)) [Mitochondrial Inner Membrane]
5. PA(18:1(9Z)/16:1(9Z)) + Cytidine triphosphate => CDP-DG(18:1(9Z)/16:1(9Z)) + Pyrophosphate; enzyme: Phosphatidate cytidylyltransferase 2 (Cds2); EC 2.7.7.41
6. CDP-DG(18:1(9Z)/16:1(9Z)) + Glycerol 3-phosphate => Cytidine monophosphate + PGP(18:1(9Z)/16:1(9Z)); enzyme: CDP-diacylglycerol--glycerol-3-phosphate 3-phosphatidyltransferase, mitochondrial (Pgs1); EC 2.7.8.5
7. PGP(18:1(9Z)/16:1(9Z)) + Water => PG(18:1(9Z)/16:1(9Z)) + Phosphate; enzyme: Phosphatidylglycerophosphatase and protein-tyrosine phosphatase 1 (Ptpmt1)
8. CDP-DG(22:5(7Z,10Z,13Z,16Z,19Z)/18:1(11Z)) + PG(18:1(9Z)/16:1(9Z)) => Cytidine monophosphate + CL(18:1(9Z)/16:1(9Z)/22:5(7Z,10Z,13Z,16Z,19Z)/18:1(11Z)); enzyme: Cardiolipin synthase (CMP-forming) (Crls1)

## Linked pathways
Glycolysis via Dihydroxyacetone phosphate